Cardiolipin Biosynthesis CL(i-14:0/i-13:0/i-13:0/a-15:0)[rac] (SMP0558645)

Organism: Bos taurus
Category: Metabolite Pathway / Metabolic
Propagated by homology from SMP0386323

Description:
Cardiolipin (CL) is an important component of the inner mitochondrial membrane where it constitutes about 20% of the total lipid composition. It is essential for the optimal function of numerous enzymes that are involved in mitochondrial energy metabolism (Wikipedia). Cardiolipin biosynthesis occurs mainly in the mitochondria, but there also exists an alternative synthesis route for CDP-diacylglycerol that takes place in the endoplasmic reticulum. This second route may supplement this pathway. All membrane-localized enzymes are coloured dark green in the image. First, dihydroxyacetone phosphate (or glycerone phosphate) from glycolysis is used by the cytosolic enzyme glycerol-3-phosphate dehydrogenase [NAD(+)] to synthesize sn-glycerol 3-phosphate. Second, the mitochondrial outer membrane enzyme glycerol-3-phosphate acyltransferase esterifies an acyl-group to the sn-1 position of sn-glycerol 3-phosphate to form 1-acyl-sn-glycerol 3-phosphate (lysophosphatidic acid or LPA). Third, the enzyme 1-acyl-sn-glycerol-3-phosphate acyltransferase converts LPA into phosphatidic acid (PA or 1,2-diacyl-sn-glycerol 3-phosphate) by esterifying an acyl-group to the sn-2 position of the glycerol backbone. PA is then transferred to the inner mitochondrial membrane to continue cardiolipin synthesis. Fourth, magnesium-dependent phosphatidate cytidylyltransferase catalyzes the conversion of PA into CDP-diacylglycerol. Fifth, CDP-diacylglycerol--glycerol-3-phosphate 3-phosphatidyltransferase synthesizes phosphatidylglycerophosphate (PGP). Sixth, phosphatidylglycerophosphatase and protein-tyrosine phosphatase dephosphorylates PGP to form phosphatidylglycerol (PG). Last, cardiolipin synthase catalyzes the synthesis of cardiolipin by transferring a phosphatidyl group from a second CDP-diacylglycerol to PG. It requires a divalent metal cation cofactor.

Proteins:
Glycerol-3-phosphate dehydrogenase [NAD(+)], cytoplasmic (GPD1, Q5EA88); Glycerol-3-phosphate dehydrogenase [NAD(+)], cytoplasmic (GPD1, Q2HJE6); Phosphatidate cytidylyltransferase 2 (CDS2, A0JNC1); CDP-diacylglycerol--glycerol-3-phosphate 3-phosphatidyltransferase, mitochondrial (PGS1, Q2KJ28); Glycerol-3-phosphate acyltransferase; 1-Acyl-sn-glycerol-3-phosphate acyltransferase epsilon; Phosphatidylglycerophosphatase and protein-tyrosine phosphatase 1; Cardiolipin synthase

Genes in the diagram:
GPAM, AGPAT4, PTPMT1, CRLS1

Metabolites:
CDP-DG(i-13:0/a-15:0); CDP-DG(i-14:0/i-13:0); Coenzyme A; Cytidine monophosphate; Cytidine triphosphate; Dihydroxyacetone phosphate; Glycerol 3-phosphate; Hydrogen Ion; Isotetradecanoyl-CoA; Isotridecanoyl-CoA; LysoPA(i-14:0/0:0); NAD; NADH; PA(i-14:0/i-13:0); PG(16:0/16:0); PGP(i-14:0/i-13:0); Phosphate; Pyrophosphate; Water

Reactions among these elements:
1. Dihydroxyacetone phosphate + NADH => Glycerol 3-phosphate + NAD; catalysed by Glycerol-3-phosphate dehydrogenase [NAD(+)], cytoplasmic (GPD1)
2. Isotetradecanoyl-CoA + Glycerol 3-phosphate => Coenzyme A + LysoPA(i-14:0/0:0); catalysed by Glycerol-3-phosphate acyltransferase
3. LysoPA(i-14:0/0:0) + Isotridecanoyl-CoA => PA(i-14:0/i-13:0) + Coenzyme A; catalysed by 1-Acyl-sn-glycerol-3-phosphate acyltransferase epsilon
4. Cytidine triphosphate + PA(i-14:0/i-13:0) => Pyrophosphate + CDP-DG(i-14:0/i-13:0); catalysed by Phosphatidate cytidylyltransferase 2
5. CDP-DG(i-14:0/i-13:0) + Glycerol 3-phosphate => PGP(i-14:0/i-13:0) + Cytidine monophosphate; catalysed by CDP-diacylglycerol--glycerol-3-phosphate 3-phosphatidyltransferase, mitochondrial

References:
PMID 16305752, PMID 16276094, PMID 19393038